A KEGG organism pathway
Organism: Acetobacter pasteurianus IFO 3283-12 (Prokaryotes > Bacteria > Alphaproteobacteria > Acetobacter)
Derived from the reference map by orthology, which does not show that the pathway is active here.
Only part of this genome's gene assignments is listed here. (part 1 of 2)

[Reaction sequence 1]
1) Pyruvate <=> (S)-2-Acetolactate. (S)-2-Acetolactate + CO2 <=> 2 Pyruvate (R00226, EC 2.2.1.6). Catalysed by acetolactate synthase I/II/III large subunit: APA12_03810, APA12_19270; acetolactate synthase I/III small subunit: APA12_19260.
2) (S)-2-Acetolactate <=> 3-Hydroxy-3-methyl-2-oxobutanoic acid (R05071, EC 1.1.1.86). Catalysed by ketol-acid reductoisomerase: APA12_19250.
3) 3-Hydroxy-3-methyl-2-oxobutanoic acid <=> (R)-2,3-Dihydroxy-3-methylbutanoate. (R)-2,3-Dihydroxy-3-methylbutanoate + NADP+ <=> 3-Hydroxy-3-methyl-2-oxobutanoic acid + NADPH + H+ (R04440, EC 1.1.1.86). Catalysed by ketol-acid reductoisomerase: APA12_19250.
  Alternative to steps 2-3: (S)-2-Acetolactate => (R)-2,3-Dihydroxy-3-methylbutanoate. (R)-2,3-Dihydroxy-3-methylbutanoate + NADP+ <=> (S)-2-Acetolactate + NADPH + H+ (R04439, EC 1.1.1.86). Catalysed by ketol-acid reductoisomerase: APA12_19250.
4) (R)-2,3-Dihydroxy-3-methylbutanoate <=> 3-Methyl-2-oxobutanoic acid. (R)-2,3-Dihydroxy-3-methylbutanoate <=> 3-Methyl-2-oxobutanoic acid + H2O (R04441, EC 4.2.1.9). Catalysed by dihydroxy-acid dehydratase: APA12_24800.
5) 3-Methyl-2-oxobutanoic acid <=> L-Valine. L-Valine + 2-Oxoglutarate <=> 3-Methyl-2-oxobutanoic acid + L-Glutamate (R01214, EC 2.6.1.42). Catalysed by branched-chain amino acid aminotransferase: APA12_19460, APA12_21420.
6) New starting compound: 2-Oxobutanoate <=> (S)-2-Aceto-2-hydroxybutanoate. Pyruvate + 2-Oxobutanoate <=> (S)-2-Aceto-2-hydroxybutanoate + CO2 (R08648, EC 2.2.1.6). Catalysed by acetolactate synthase I/II/III large subunit: APA12_03810, APA12_19270; acetolactate synthase I/III small subunit: APA12_19260.
7) (S)-2-Aceto-2-hydroxybutanoate <=> (R)-3-Hydroxy-3-methyl-2-oxopentanoate (R05069, EC 1.1.1.86). Catalysed by ketol-acid reductoisomerase: APA12_19250.
8) (R)-3-Hydroxy-3-methyl-2-oxopentanoate <=> (R)-2,3-Dihydroxy-3-methylpentanoate. (R)-2,3-Dihydroxy-3-methylpentanoate + NADP+ <=> (R)-3-Hydroxy-3-methyl-2-oxopentanoate + NADPH + H+ (R05068, EC 1.1.1.86). Catalysed by ketol-acid reductoisomerase: APA12_19250.
9) (R)-2,3-Dihydroxy-3-methylpentanoate <=> (S)-3-Methyl-2-oxopentanoic acid. (R)-2,3-Dihydroxy-3-methylpentanoate <=> (S)-3-Methyl-2-oxopentanoic acid + H2O (R05070, EC 4.2.1.9). Catalysed by dihydroxy-acid dehydratase: APA12_24800.
10) (S)-3-Methyl-2-oxopentanoic acid <=> L-Isoleucine. L-Isoleucine + 2-Oxoglutarate <=> (S)-3-Methyl-2-oxopentanoic acid + L-Glutamate (R02199, EC 2.6.1.42). Catalysed by branched-chain amino acid aminotransferase: APA12_19460, APA12_21420.

[Reaction sequence 2]
1) 5-Phospho-alpha-D-ribose 1-diphosphate <=> 1-(5-Phospho-D-ribosyl)-ATP. 1-(5-Phospho-D-ribosyl)-ATP + Diphosphate <=> ATP + 5-Phospho-alpha-D-ribose 1-diphosphate (R01071, EC 2.4.2.17). Catalysed by ATP phosphoribosyltransferase: APA12_19880.
2) 1-(5-Phospho-D-ribosyl)-ATP <=> Phosphoribosyl-AMP. 1-(5-Phospho-D-ribosyl)-ATP + H2O <=> Phosphoribosyl-AMP + Diphosphate (R04035, EC 3.6.1.31). Catalysed by phosphoribosyl-ATP pyrophosphohydrolase: APA12_26560.
3) Phosphoribosyl-AMP <=> 5-(5-Phospho-D-ribosylaminoformimino)-1-(5-phosphoribosyl)-imidazole-4-carboxamide. Phosphoribosyl-AMP + H2O <=> 5-(5-Phospho-D-ribosylaminoformimino)-1-(5-phosphoribosyl)-imidazole-4-carboxamide (R04037, EC 3.5.4.19). Catalysed by phosphoribosyl-AMP cyclohydrolase: APA12_17380.
4) 5-(5-Phospho-D-ribosylaminoformimino)-1-(5-phosphoribosyl)-imidazole-4-carboxamide <=> N-(5'-Phospho-D-1'-ribulosylformimino)-5-amino-1-(5''-phospho-D-ribosyl)-4-imidazolecarboxamide (R04640, EC 5.3.1.16). Catalysed by phosphoribosylformimino-5-aminoimidazole carboxamide ribotide isomerase: hisA (APA12_26540).
5) N-(5'-Phospho-D-1'-ribulosylformimino)-5-amino-1-(5''-phospho-D-ribosyl)-4-imidazolecarboxamide <=> D-erythro-1-(Imidazol-4-yl)glycerol 3-phosphate. N-(5'-Phospho-D-1'-ribulosylformimino)-5-amino-1-(5''-phospho-D-ribosyl)-4-imidazolecarboxamide + L-Glutamine <=> D-erythro-1-(Imidazol-4-yl)glycerol 3-phosphate + 1-(5'-Phosphoribosyl)-5-amino-4-imidazolecarboxamide + L-Glutamate (R04558, EC 4.3.2.10). Catalysed by imidazole glycerol-phosphate synthase subunit HisF: hisF (APA12_26550); imidazole glycerol-phosphate synthase subunit HisH: APA12_26530.
6) D-erythro-1-(Imidazol-4-yl)glycerol 3-phosphate <=> 3-(Imidazol-4-yl)-2-oxopropyl phosphate. D-erythro-1-(Imidazol-4-yl)glycerol 3-phosphate <=> 3-(Imidazol-4-yl)-2-oxopropyl phosphate + H2O (R03457, EC 4.2.1.19). Catalysed by imidazoleglycerol-phosphate dehydratase: APA12_26520.
7) 3-(Imidazol-4-yl)-2-oxopropyl phosphate <=> L-Histidinol phosphate. L-Histidinol phosphate + 2-Oxoglutarate <=> 3-(Imidazol-4-yl)-2-oxopropyl phosphate + L-Glutamate (R03243, EC 2.6.1.9). Catalysed by histidinol-phosphate aminotransferase: APA12_23090.
8) L-Histidinol phosphate <=> L-Histidinol. L-Histidinol phosphate + H2O <=> L-Histidinol + Orthophosphate (R03013, EC 3.1.3.15). Catalysed by histidinol-phosphatase: APA12_11900.
9) L-Histidinol <=> L-Histidinal. L-Histidinol + NAD+ <=> L-Histidinal + NADH + H+ (R03012, EC 1.1.1.23). Catalysed by histidinol dehydrogenase: APA12_19890.
10) L-Histidinal <=> L-Histidine. L-Histidinal + H2O + NAD+ <=> L-Histidine + NADH + H+ (R01163, EC 1.1.1.23). Catalysed by histidinol dehydrogenase: APA12_19890.

[Reaction sequence 3]
1) Phosphoenolpyruvate + D-Erythrose 4-phosphate <=> 2-Dehydro-3-deoxy-D-arabino-heptonate 7-phosphate. Phosphoenolpyruvate + D-Erythrose 4-phosphate + H2O <=> 2-Dehydro-3-deoxy-D-arabino-heptonate 7-phosphate + Orthophosphate (R01826, EC 2.5.1.54). Catalysed by 3-deoxy-7-phosphoheptulonate synthase: APA12_19150.
2) 2-Dehydro-3-deoxy-D-arabino-heptonate 7-phosphate <=> 3-Dehydroquinate. 2-Dehydro-3-deoxy-D-arabino-heptonate 7-phosphate <=> 3-Dehydroquinate + Orthophosphate (R03083, EC 4.2.3.4). Catalysed by shikimate kinase / 3-dehydroquinate synthase: APA12_07870.
3) 3-Dehydroquinate <=> 3-Dehydroshikimate. 3-Dehydroquinate <=> 3-Dehydroshikimate + H2O (R03084, EC 4.2.1.10). Catalysed by 3-dehydroquinate dehydratase II: APA12_25190.
4) 3-Dehydroshikimate <=> Shikimate. Shikimate + NADP+ <=> 3-Dehydroshikimate + NADPH + H+ (R02413, EC 1.1.1.25). Catalysed by shikimate dehydrogenase: APA12_08690.
5) Shikimate <=> Shikimate 3-phosphate. ATP + Shikimate <=> ADP + Shikimate 3-phosphate (R02412, EC 2.7.1.71). Catalysed by shikimate kinase / 3-dehydroquinate synthase: APA12_07870.
6) Shikimate 3-phosphate <=> 5-O-(1-Carboxyvinyl)-3-phosphoshikimate. Phosphoenolpyruvate + Shikimate 3-phosphate <=> Orthophosphate + 5-O-(1-Carboxyvinyl)-3-phosphoshikimate (R03460, EC 2.5.1.19). Catalysed by 3-phosphoshikimate 1-carboxyvinyltransferase: APA12_00580.
7) 5-O-(1-Carboxyvinyl)-3-phosphoshikimate <=> Chorismate. 5-O-(1-Carboxyvinyl)-3-phosphoshikimate <=> Chorismate + Orthophosphate (R01714, EC 4.2.3.5). Catalysed by chorismate synthase: APA12_11530.

[Reaction sequence 4]
1) Chorismate <=> Anthranilate. Chorismate + Ammonia <=> Anthranilate + Pyruvate + H2O (R00985, EC 4.1.3.27). Catalysed by anthranilate synthase component I: APA12_12230; anthranilate synthase component II: APA12_12220. Alternatively: Chorismate + L-Glutamine <=> Anthranilate + Pyruvate + L-Glutamate (R00986, EC 4.1.3.27). Catalysed by anthranilate synthase component I: APA12_12230; anthranilate synthase component II: APA12_12220.
2) Anthranilate <=> N-(5-Phospho-D-ribosyl)anthranilate. N-(5-Phospho-D-ribosyl)anthranilate + Diphosphate <=> Anthranilate + 5-Phospho-alpha-D-ribose 1-diphosphate (R01073, EC 2.4.2.18). Catalysed by anthranilate phosphoribosyltransferase: APA12_12210.
3) N-(5-Phospho-D-ribosyl)anthranilate <=> 1-(2-Carboxyphenylamino)-1-deoxy-D-ribulose 5-phosphate (R03509, EC 5.3.1.24). Catalysed by phosphoribosylanthranilate isomerase: APA12_21730.
4) 1-(2-Carboxyphenylamino)-1-deoxy-D-ribulose 5-phosphate <=> Indoleglycerol phosphate. 1-(2-Carboxyphenylamino)-1-deoxy-D-ribulose 5-phosphate <=> Indoleglycerol phosphate + CO2 + H2O (R03508, EC 4.1.1.48). Catalysed by indole-3-glycerol phosphate synthase: APA12_12200.
5) Indoleglycerol phosphate <=> L-Tryptophan. L-Serine + Indoleglycerol phosphate <=> L-Tryptophan + D-Glyceraldehyde 3-phosphate + H2O (R02722, EC 4.2.1.20). Catalysed by tryptophan synthase alpha chain: APA12_03120; tryptophan synthase beta chain: APA12_03110.

[Reaction sequence 5]
1) L-Aspartate <=> 4-Phospho-L-aspartate. ATP + L-Aspartate <=> ADP + 4-Phospho-L-aspartate (R00480, EC 2.7.2.4). Catalysed by aspartate kinase: APA12_11270.
2) 4-Phospho-L-aspartate <=> L-Aspartate 4-semialdehyde. L-Aspartate 4-semialdehyde + Orthophosphate + NADP+ <=> 4-Phospho-L-aspartate + NADPH + H+ (R02291, EC 1.2.1.11). Catalysed by aspartate-semialdehyde dehydrogenase: APA12_00300.
3) L-Aspartate 4-semialdehyde <=> L-Homoserine. L-Homoserine + NAD+ <=> L-Aspartate 4-semialdehyde + NADH + H+ (R01773, EC 1.1.1.3). Catalysed by homoserine dehydrogenase: APA12_21340. Alternatively: L-Homoserine + NADP+ <=> L-Aspartate 4-semialdehyde + NADPH + H+ (R01775, EC 1.1.1.3). Catalysed by homoserine dehydrogenase: APA12_21340.
4) L-Homoserine <=> O-Phospho-L-homoserine. ATP + L-Homoserine <=> ADP + O-Phospho-L-homoserine (R01771, EC 2.7.1.39). Catalysed by homoserine kinase type II: APA12_19760.
5) O-Phospho-L-homoserine <=> L-Threonine. O-Phospho-L-homoserine + H2O <=> L-Threonine + Orthophosphate (R01466, EC 4.2.3.1). Catalysed by threonine synthase: APA12_16770.

[Reaction sequence 6]
1) 3-Methyl-2-oxobutanoic acid + Acetyl-CoA <=> alpha-Isopropylmalate. alpha-Isopropylmalate + CoA <=> Acetyl-CoA + 3-Methyl-2-oxobutanoic acid + H2O (R01213, EC 2.3.3.13). Catalysed by 2-isopropylmalate synthase: APA12_00770.
2) alpha-Isopropylmalate <=> (2R,3S)-3-Isopropylmalate. alpha-Isopropylmalate <=> 2-Isopropylmaleate + H2O (R03968, EC 4.2.1.33). Catalysed by 3-isopropylmalate/(R)-2-methylmalate dehydratase large subunit: APA12_17130; 3-isopropylmalate/(R)-2-methylmalate dehydratase small subunit: APA12_17120. Then: (2R,3S)-3-Isopropylmalate <=> 2-Isopropylmaleate + H2O (R04001, EC 4.2.1.33). Catalysed by 3-isopropylmalate/(R)-2-methylmalate dehydratase large subunit: APA12_17130; 3-isopropylmalate/(R)-2-methylmalate dehydratase small subunit: APA12_17120.
3) (2R,3S)-3-Isopropylmalate => 4-Methyl-2-oxopentanoate. (2R,3S)-3-Isopropylmalate + NAD+ <=> (2S)-2-Isopropyl-3-oxosuccinate + NADH + H+ (R04426, EC 1.1.1.85). Catalysed by 3-isopropylmalate dehydrogenase: APA12_17110. Then: 4-Methyl-2-oxopentanoate + CO2 <=> (2S)-2-Isopropyl-3-oxosuccinate (R01652). Non-enzymatic.

[Reaction sequence 7]
1) D-Glucose 1-phosphate <=> dTDP-glucose. dTTP + D-Glucose 1-phosphate <=> Diphosphate + dTDP-glucose (R02328, EC 2.7.7.24). Catalysed by glucose-1-phosphate thymidylyltransferase: APA12_18070, APA12_25910.
2) dTDP-glucose <=> dTDP-4-oxo-6-deoxy-D-glucose. dTDP-glucose <=> dTDP-4-oxo-6-deoxy-D-glucose + H2O (R06513, EC 4.2.1.46). Catalysed by dTDP-glucose 4,6-dehydratase: APA12_18080, APA12_25900.
3) dTDP-4-oxo-6-deoxy-D-glucose <=> dTDP-4-dehydro-beta-L-rhamnose (R06514, EC 5.1.3.13). Catalysed by dTDP-4-dehydrorhamnose 3,5-epimerase: APA12_25920.
4) dTDP-4-dehydro-beta-L-rhamnose <=> dTDP-L-rhamnose. dTDP-L-rhamnose + NADP+ <=> dTDP-4-dehydro-beta-L-rhamnose + NADPH + H+ (R02777, EC 1.1.1.133). Catalysed by dTDP-4-dehydrorhamnose reductase: APA12_25930.

[Reaction sequence 8]
1) L-Serine <=> O-Acetyl-L-serine. L-Serine + Acetyl-CoA <=> O-Acetyl-L-serine + CoA (R00586, EC 2.3.1.30). Catalysed by serine O-acetyltransferase: APA12_17720.
2) O-Acetyl-L-serine + Hydrogen sulfide <=> L-Cysteine. O-Acetyl-L-serine + Hydrogen sulfide <=> L-Cysteine + Acetate (R00897, EC 2.5.1.47). Catalysed by cysteine synthase: APA12_07480, APA12_22700.

[Reaction sequence 9 (genes listed for only part of it)]
1) GTP <=> 2,5-Diamino-6-(5-phospho-D-ribosylamino)pyrimidin-4(3H)-one. GTP + 4 H2O <=> Formate + 2,5-Diamino-6-(5-phospho-D-ribosylamino)pyrimidin-4(3H)-one + 2 Orthophosphate (R00425, EC 3.5.4.25). Catalysed by 3,4-dihydroxy 2-butanone 4-phosphate synthase / GTP cyclohydrolase II: APA12_18560.
2) 2,5-Diamino-6-(5-phospho-D-ribosylamino)pyrimidin-4(3H)-one <=> 5-Amino-6-(5'-phosphoribosylamino)uracil. 2,5-Diamino-6-(5-phospho-D-ribosylamino)pyrimidin-4(3H)-one + H2O <=> 5-Amino-6-(5'-phosphoribosylamino)uracil + Ammonia (R03459, EC 3.5.4.26). Catalysed by diaminohydroxyphosphoribosylaminopyrimidine deaminase / 5-amino-6-(5-phosphoribosylamino)uracil reductase: ribD (APA12_18580).
3) 5-Amino-6-(5'-phosphoribosylamino)uracil <=> 5-Amino-6-(5'-phospho-D-ribitylamino)uracil. 5-Amino-6-(5'-phospho-D-ribitylamino)uracil + NADP+ <=> 5-Amino-6-(5'-phosphoribosylamino)uracil + NADPH + H+ (R03458, EC 1.1.1.193). Catalysed by diaminohydroxyphosphoribosylaminopyrimidine deaminase / 5-amino-6-(5-phosphoribosylamino)uracil reductase: ribD.
4) 5-Amino-6-(5'-phospho-D-ribitylamino)uracil <=> 5-Amino-6-(1-D-ribitylamino)uracil. Reaction R07280.
5) New starting compound: D-Ribulose 5-phosphate <=> L-3,4-Dihydroxybutan-2-one 4-phosphate. D-Ribulose 5-phosphate <=> L-3,4-Dihydroxybutan-2-one 4-phosphate + Formate (R07281, EC 4.1.99.12). Catalysed by 3,4-dihydroxy 2-butanone 4-phosphate synthase / GTP cyclohydrolase II: APA12_18560.
6) 5-Amino-6-(1-D-ribitylamino)uracil + L-3,4-Dihydroxybutan-2-one 4-phosphate <=> 6,7-Dimethyl-8-(D-ribityl)lumazine. 5-Amino-6-(1-D-ribitylamino)uracil + L-3,4-Dihydroxybutan-2-one 4-phosphate <=> 6,7-Dimethyl-8-(D-ribityl)lumazine + 2 H2O + Orthophosphate (R04457, EC 2.5.1.78). Catalysed by 6,7-dimethyl-8-ribityllumazine synthase: APA12_18550.
7) 6,7-Dimethyl-8-(D-ribityl)lumazine <=> Riboflavin. 2 6,7-Dimethyl-8-(D-ribityl)lumazine <=> Riboflavin + 5-Amino-6-(1-D-ribitylamino)uracil (R00066, EC 2.5.1.9). Catalysed by riboflavin synthase: APA12_18570.
8) Riboflavin <=> FMN. ATP + Riboflavin <=> ADP + FMN (R00549, EC 2.7.1.26). Catalysed by riboflavin kinase / FMN adenylyltransferase: ribF (APA12_07370).
9) FMN <=> FAD. ATP + FMN <=> Diphosphate + FAD (R00161, EC 2.7.7.2). Catalysed by riboflavin kinase / FMN adenylyltransferase: ribF.

[Reaction sequence 10 (genes listed for only part of it)]
1) L-Glutamate <=> L-Glutamyl-tRNA(Glu). tRNA(Glu) + L-Glutamate + ATP <=> L-Glutamyl-tRNA(Glu) + Diphosphate + AMP (R05578, EC 6.1.1.17). Catalysed by glutamyl-tRNA synthetase: APA12_07620, APA12_19180.
2) L-Glutamyl-tRNA(Glu) <=> (S)-4-Amino-5-oxopentanoate. Reaction R04109.
3) (S)-4-Amino-5-oxopentanoate <=> 5-Aminolevulinate. Reaction R02272.
4) 5-Aminolevulinate <=> Porphobilinogen. 2 5-Aminolevulinate <=> Porphobilinogen + 2 H2O (R00036, EC 4.2.1.24). Catalysed by porphobilinogen synthase: APA12_19380.
5) Porphobilinogen <=> Hydroxymethylbilane. 4 Porphobilinogen + H2O <=> Hydroxymethylbilane + 4 Ammonia (R00084, EC 2.5.1.61). Catalysed by hydroxymethylbilane synthase: APA12_07970.
6) Hydroxymethylbilane <=> Uroporphyrinogen III. Hydroxymethylbilane <=> Uroporphyrinogen III + H2O (R03165, EC 4.2.1.75). Catalysed by uroporphyrinogen-III synthase: APA12_07980.
7) Uroporphyrinogen III <=> Coproporphyrinogen III. Uroporphyrinogen III <=> Coproporphyrinogen III + 4 CO2 (R03197, EC 4.1.1.37). Catalysed by uroporphyrinogen decarboxylase: APA12_26790.
8) Coproporphyrinogen III <=> Protoporphyrinogen IX. Coproporphyrinogen III + Oxygen <=> Protoporphyrinogen IX + 2 CO2 + 2 H2O (R03220, EC 1.3.3.3). Catalysed by coproporphyrinogen III oxidase: APA12_08060. Alternatively: Coproporphyrinogen III + 2 S-Adenosyl-L-methionine <=> Protoporphyrinogen IX + 2 CO2 + 2 L-Methionine + 2 5'-Deoxyadenosine (R06895, EC 1.3.98.3). Catalysed by oxygen-independent coproporphyrinogen III oxidase: APA12_25630.
9) Protoporphyrinogen IX => Protoporphyrin. Protoporphyrinogen IX + 3 Acceptor <=> Protoporphyrin + 3 Reduced acceptor (R12605, EC 1.3.99.-). Catalysed by protoporphyrinogen IX oxidase: APA12_26770.
10) Protoporphyrin <=> Heme. Protoporphyrin + Fe2+ <=> Heme + 2 H+ (R00310, EC 4.98.1.1). Catalysed by protoporphyrin/coproporphyrin ferrochelatase: APA12_25420.

[Reaction sequence 11 (genes listed for only part of it)]
1) D-Glyceraldehyde 3-phosphate + Pyruvate <=> 1-Deoxy-D-xylulose 5-phosphate. Pyruvate + D-Glyceraldehyde 3-phosphate <=> 1-Deoxy-D-xylulose 5-phosphate + CO2 (R05636, EC 2.2.1.7). Catalysed by 1-deoxy-D-xylulose-5-phosphate synthase: APA12_03970, APA12_14940.
2) 1-Deoxy-D-xylulose 5-phosphate <=> 2-C-Methyl-D-erythritol 4-phosphate. 2-C-Methyl-D-erythritol 4-phosphate + NADP+ <=> 1-Deoxy-D-xylulose 5-phosphate + NADPH + H+ (R05688, EC 1.1.1.267). Catalysed by 1-deoxy-D-xylulose-5-phosphate reductoisomerase: APA12_06540.
3) 2-C-Methyl-D-erythritol 4-phosphate <=> 4-(Cytidine 5'-diphospho)-2-C-methyl-D-erythritol. 2-C-Methyl-D-erythritol 4-phosphate + CTP <=> 4-(Cytidine 5'-diphospho)-2-C-methyl-D-erythritol + Diphosphate (R05633, EC 2.7.7.60). Catalysed by 2-C-methyl-D-erythritol 4-phosphate cytidylyltransferase / 2-C-methyl-D-erythritol 2,4-cyclodiphosphate synthase: ispDF (APA12_17540).
4) 4-(Cytidine 5'-diphospho)-2-C-methyl-D-erythritol <=> 2-Phospho-4-(cytidine 5'-diphospho)-2-C-methyl-D-erythritol. 4-(Cytidine 5'-diphospho)-2-C-methyl-D-erythritol + ATP <=> 2-Phospho-4-(cytidine 5'-diphospho)-2-C-methyl-D-erythritol + ADP (R05634, EC 2.7.1.148). Catalysed by 4-diphosphocytidyl-2-C-methyl-D-erythritol kinase: APA12_04030.
5) 2-Phospho-4-(cytidine 5'-diphospho)-2-C-methyl-D-erythritol <=> 2-C-Methyl-D-erythritol 2,4-cyclodiphosphate. 2-Phospho-4-(cytidine 5'-diphospho)-2-C-methyl-D-erythritol <=> 2-C-Methyl-D-erythritol 2,4-cyclodiphosphate + CMP (R05637, EC 4.6.1.12). Catalysed by 2-C-methyl-D-erythritol 4-phosphate cytidylyltransferase / 2-C-methyl-D-erythritol 2,4-cyclodiphosphate synthase: ispDF.
6) 2-C-Methyl-D-erythritol 2,4-cyclodiphosphate <=> 1-Hydroxy-2-methyl-2-butenyl 4-diphosphate. 2-C-Methyl-D-erythritol 2,4-cyclodiphosphate + 2 Reduced ferredoxin <=> 1-Hydroxy-2-methyl-2-butenyl 4-diphosphate + H2O + 2 Oxidized ferredoxin (R08689, EC 1.17.7.1). Catalysed by (E)-4-hydroxy-3-methylbut-2-enyl-diphosphate synthase: APA12_11300. Alternatively: 1-Hydroxy-2-methyl-2-butenyl 4-diphosphate + H2O + Oxidized flavodoxin <=> 2-C-Methyl-D-erythritol 2,4-cyclodiphosphate + Reduced flavodoxin (R10859, EC 1.17.7.3). Catalysed by (E)-4-hydroxy-3-methylbut-2-enyl-diphosphate synthase: APA12_11300.
7) 1-Hydroxy-2-methyl-2-butenyl 4-diphosphate <=> Isopentenyl diphosphate. 1-Hydroxy-2-methyl-2-butenyl 4-diphosphate + 2 Reduced ferredoxin + 2 H+ <=> Isopentenyl diphosphate + 2 Oxidized ferredoxin + H2O (R05884, EC 1.17.7.4). Catalysed by 4-hydroxy-3-methylbut-2-en-1-yl diphosphate reductase: lytB (APA12_19770).
8) Isopentenyl diphosphate <=> Dimethylallyl diphosphate. Reaction R01123.

[Reaction sequence 12 (genes listed for only part of it)]
1) L-Aspartate <=> 4-Phospho-L-aspartate. Reaction R00480 (APA12_11270), as in step 1 of reaction sequence 5.
2) 4-Phospho-L-aspartate <=> L-Aspartate 4-semialdehyde. Reaction R02291 (APA12_00300), as in step 2 of reaction sequence 5.
3) L-Aspartate 4-semialdehyde <=> (2S,4S)-4-Hydroxy-2,3,4,5-tetrahydrodipicolinate. L-Aspartate 4-semialdehyde + Pyruvate <=> (2S,4S)-4-Hydroxy-2,3,4,5-tetrahydrodipicolinate + H2O (R10147, EC 4.3.3.7). Catalysed by 4-hydroxy-tetrahydrodipicolinate synthase: APA12_11860.
4) (2S,4S)-4-Hydroxy-2,3,4,5-tetrahydrodipicolinate <=> 2,3,4,5-Tetrahydrodipicolinate. 2,3,4,5-Tetrahydrodipicolinate + NAD+ + H2O <=> (2S,4S)-4-Hydroxy-2,3,4,5-tetrahydrodipicolinate + NADH + H+ (R04198, EC 1.17.1.8). Catalysed by 4-hydroxy-tetrahydrodipicolinate reductase: APA12_02920. Alternatively: 2,3,4,5-Tetrahydrodipicolinate + NADP+ + H2O <=> (2S,4S)-4-Hydroxy-2,3,4,5-tetrahydrodipicolinate + NADPH + H+ (R04199, EC 1.17.1.8). Catalysed by 4-hydroxy-tetrahydrodipicolinate reductase: APA12_02920.
5) 2,3,4,5-Tetrahydrodipicolinate <=> LL-2,6-Diaminoheptanedioate. Reaction R07613.
6) LL-2,6-Diaminoheptanedioate <=> meso-2,6-Diaminoheptanedioate (R02735, EC 5.1.1.7). Catalysed by diaminopimelate epimerase: APA12_24660.
7) meso-2,6-Diaminoheptanedioate <=> L-Lysine. meso-2,6-Diaminoheptanedioate <=> L-Lysine + CO2 (R00451, EC 4.1.1.20). Catalysed by diaminopimelate decarboxylase: APA12_08630.

[Reaction sequence 13 (genes listed for only part of it)]
1) L-Glutamyl-tRNA(Glu) <=> (S)-4-Amino-5-oxopentanoate. Reaction R04109.
2) (S)-4-Amino-5-oxopentanoate <=> 5-Aminolevulinate. Reaction R02272.
3) 5-Aminolevulinate <=> Porphobilinogen. Reaction R00036 (APA12_19380), as in step 4 of reaction sequence 10.
4) Porphobilinogen <=> Hydroxymethylbilane. Reaction R00084 (APA12_07970), as in step 5 of reaction sequence 10.
5) Hydroxymethylbilane <=> Uroporphyrinogen III. Reaction R03165 (APA12_07980), as in step 6 of reaction sequence 10.
6) Uroporphyrinogen III <=> Precorrin 2. 2 S-Adenosyl-L-methionine + Uroporphyrinogen III <=> 2 S-Adenosyl-L-homocysteine + Precorrin 2 (R03194, EC 2.1.1.107). Catalysed by uroporphyrin-III C-methyltransferase / precorrin-2 dehydrogenase / sirohydrochlorin ferrochelatase: APA12_21940.
7) Precorrin 2 <=> Sirohydrochlorin. Precorrin 2 + NAD+ <=> Sirohydrochlorin + NADH + H+ (R03947, EC 1.3.1.76). Catalysed by uroporphyrin-III C-methyltransferase / precorrin-2 dehydrogenase / sirohydrochlorin ferrochelatase: APA12_21940.
8) Sirohydrochlorin <=> Siroheme. Siroheme + 2 H+ <=> Fe2+ + Sirohydrochlorin (R02864, EC 4.99.1.4). Catalysed by uroporphyrin-III C-methyltransferase / precorrin-2 dehydrogenase / sirohydrochlorin ferrochelatase: APA12_21940.

[Reaction sequence 14 (genes listed for only part of it)]
1) Chorismate <=> 4-Hydroxybenzoate. Reaction R01302.
2) 4-Hydroxybenzoate + all-trans-Polyprenyl diphosphate <=> 4-Hydroxy-3-polyprenylbenzoate. all-trans-Polyprenyl diphosphate + 4-Hydroxybenzoate <=> 4-Hydroxy-3-polyprenylbenzoate + Diphosphate (R05000, EC 2.5.1.39). Catalysed by 4-hydroxybenzoate polyprenyltransferase: APA12_17250.
3) 4-Hydroxy-3-polyprenylbenzoate <=> 2-Polyprenylphenol. Reaction R04985.
4) 2-Polyprenylphenol <=> 2-Polyprenyl-6-hydroxyphenol. Reaction R08768.
5) 2-Polyprenyl-6-hydroxyphenol <=> 2-Polyprenyl-6-methoxyphenol. 2-Polyprenyl-6-hydroxyphenol + S-Adenosyl-L-methionine <=> 2-Polyprenyl-6-methoxyphenol + S-Adenosyl-L-homocysteine (R08769, EC 2.1.1.222). Catalysed by 2-polyprenyl-6-hydroxyphenyl methylase / 3-demethylubiquinone-9 3-methyltransferase: APA12_11260.
6) 2-Polyprenyl-6-methoxyphenol <=> 2-Methoxy-6-all-trans-polyprenyl-1,4-benzoquinol. 2-Polyprenyl-6-methoxyphenol + Oxygen <=> 2-Methoxy-6-all-trans-polyprenyl-1,4-benzoquinol + H2O (R12658, EC 1.14.13.-). Catalysed by 2-octaprenyl-6-methoxyphenol hydroxylase: ubiHF (APA12_17730).
7) 2-Methoxy-6-all-trans-polyprenyl-1,4-benzoquinol <=> 5-Methoxy-2-methyl-3-(all-trans-polyprenyl)benzene-1,4-diol. S-Adenosyl-L-methionine + 2-Methoxy-6-all-trans-polyprenyl-1,4-benzoquinol <=> S-Adenosyl-L-homocysteine + 5-Methoxy-2-methyl-3-(all-trans-polyprenyl)benzene-1,4-diol (R09737, EC 2.1.1.201). Catalysed by demethylmenaquinone methyltransferase / 2-methoxy-6-polyprenyl-1,4-benzoquinol methylase: APA12_12350.
8) 5-Methoxy-2-methyl-3-(all-trans-polyprenyl)benzene-1,4-diol <=> 3-Demethylubiquinol. Reaction R12067.
9) 3-Demethylubiquinol <=> Ubiquinol. S-Adenosyl-L-methionine + 3-Demethylubiquinol <=> S-Adenosyl-L-homocysteine + Ubiquinol (R12657, EC 2.1.1.64). Catalysed by 2-polyprenyl-6-hydroxyphenyl methylase / 3-demethylubiquinone-9 3-methyltransferase: APA12_11260.

[Reaction sequence 15 (genes listed for only part of it)]
1) D-Glucose 1-phosphate <=> ADP-glucose. Reaction R00948.
2) ADP-glucose <=> Amylose. ADP-glucose + Amylose <=> ADP + Amylose (R02421, EC 2.4.1.21). Catalysed by starch synthase: APA12_20820.
3) Amylose <=> Starch (R02110, EC 2.4.1.18). Catalysed by 1,4-alpha-glucan branching enzyme: APA12_20810.
4) Starch <=> Maltodextrin. Starch + n H2O <=> (n+1) Maltodextrin (R11261, EC 3.2.1.68). Catalysed by isoamylase: glgX (APA12_20830).
5) Maltodextrin <=> 1-alpha-D-[(1->4)-alpha-D-Glucosyl](n-1)-alpha-D-glucopyranoside (R01824, EC 5.4.99.15). Catalysed by (1->4)-alpha-D-glucan 1-alpha-D-glucosylmutase: APA12_20790.
6) 1-alpha-D-[(1->4)-alpha-D-Glucosyl](n-1)-alpha-D-glucopyranoside <=> alpha,alpha-Trehalose. 1-alpha-D-[(1->4)-alpha-D-Glucosyl](n-1)-alpha-D-glucopyranoside + H2O <=> alpha,alpha-Trehalose + Maltodextrin (R11256, EC 3.2.1.141). Catalysed by maltooligosyltrehalose trehalohydrolase: APA12_20800.

[Reaction sequence 16 (genes listed for only part of it)]
1) Ammonia <=> L-Glutamine. ATP + L-Glutamate + Ammonia <=> ADP + Orthophosphate + L-Glutamine (R00253, EC 6.3.1.2). Catalysed by glutamine synthetase: APA12_06310.
2) L-Glutamine <=> Carbamoyl phosphate. 2 ATP + L-Glutamine + HCO3- + H2O <=> 2 ADP + Orthophosphate + L-Glutamate + Carbamoyl phosphate (R00575, EC 6.3.5.5). Catalysed by carbamoyl-phosphate synthase large subunit: APA12_09870; carbamoyl-phosphate synthase small subunit: APA12_09880.
3) Carbamoyl phosphate <=> L-Citrulline. Carbamoyl phosphate + L-Ornithine <=> Orthophosphate + L-Citrulline (R01398, EC 2.1.3.3). Catalysed by ornithine carbamoyltransferase: APA12_07290.
4) L-Citrulline <=> N-(L-Arginino)succinate. ATP + L-Citrulline + L-Aspartate <=> AMP + Diphosphate + N-(L-Arginino)succinate (R01954, EC 6.3.4.5). Catalysed by argininosuccinate synthase: APA12_14980.
5) N-(L-Arginino)succinate <=> L-Arginine. N-(L-Arginino)succinate <=> Fumarate + L-Arginine (R01086, EC 4.3.2.1). Catalysed by argininosuccinate lyase: APA12_08650.
6) L-Arginine <=> CO2 + Ammonia. Reaction R13308.

[Reaction sequence 17 (genes listed for only part of it)]
1) L-Valine <=> 3-Methyl-2-oxobutanoic acid. Reaction R01214 (APA12_19460, APA12_21420), as in step 5 of reaction sequence 1.
2) 3-Methyl-2-oxobutanoic acid <=> 2-Dehydropantoate. 5,10-Methylenetetrahydrofolate + 3-Methyl-2-oxobutanoic acid + H2O <=> Tetrahydrofolate + 2-Dehydropantoate (R01226, EC 2.1.2.11). Catalysed by 3-methyl-2-oxobutanoate hydroxymethyltransferase: APA12_08560.
3) 2-Dehydropantoate <=> (R)-Pantoate. (R)-Pantoate + NADP+ <=> 2-Dehydropantoate + NADPH + H+ (R02472, EC 1.1.1.169). Catalysed by 2-dehydropantoate 2-reductase: apbA (APA12_12730), apbA (APA12_22010).
4) New starting compound: L-Aspartate <=> beta-Alanine. Reaction R00489.
5) (R)-Pantoate + beta-Alanine <=> Pantothenate. ATP + (R)-Pantoate + beta-Alanine <=> AMP + Diphosphate + Pantothenate (R02473, EC 6.3.2.1). Catalysed by pantoate--beta-alanine ligase: APA12_19480.

[Reaction sequence 18]
1) Chorismate <=> Prephenate (R01715, EC 5.4.99.5). Catalysed by chorismate mutase: APA12_10690.
2) Prephenate <=> Phenylpyruvate. Prephenate <=> Phenylpyruvate + H2O + CO2 (R01373, EC 4.2.1.51). Catalysed by prephenate dehydratase: APA12_11870.
3) Phenylpyruvate <=> L-Phenylalanine. L-Phenylalanine + 2-Oxoglutarate <=> Phenylpyruvate + L-Glutamate (R00694, EC 2.6.1.1, 2.6.1.9). Catalysed by aspartate aminotransferase: APA12_19530, APA12_19540, APA12_20750; histidinol-phosphate aminotransferase: APA12_23090.

[Reaction sequence 19 (genes listed for only part of it)]
1) Dimethylallyl diphosphate + Isopentenyl diphosphate <=> Geranyl diphosphate. Dimethylallyl diphosphate + Isopentenyl diphosphate <=> Diphosphate + Geranyl diphosphate (R01658, EC 2.5.1.1). Catalysed by farnesyl diphosphate synthase: APA12_14930.
2) Geranyl diphosphate + Isopentenyl diphosphate <=> trans,trans-Farnesyl diphosphate. Geranyl diphosphate + Isopentenyl diphosphate <=> Diphosphate + trans,trans-Farnesyl diphosphate (R02003, EC 2.5.1.10). Catalysed by farnesyl diphosphate synthase: APA12_14930.
3) trans,trans-Farnesyl diphosphate + Isopentenyl diphosphate <=> Geranylgeranyl diphosphate. Reaction R02061.

[Further reactions]
  Geranylgeranyl diphosphate <=> Prephytoene diphosphate. 2 Geranylgeranyl diphosphate <=> Diphosphate + Prephytoene diphosphate (R02065, EC 2.5.1.32). Catalysed by 15-cis-phytoene synthase: APA12_17430.
  Prephytoene diphosphate <=> 15-cis-Phytoene. Prephytoene diphosphate <=> Diphosphate + 15-cis-Phytoene (R04218, EC 2.5.1.32). Catalysed by 15-cis-phytoene synthase: APA12_17430.
  2-Phosphoglycolate <=> Glycolate. 2-Phosphoglycolate + H2O <=> Glycolate + Orthophosphate (R01334, EC 3.1.3.18). Catalysed by phosphoglycolate phosphatase: APA12_16140.
  Hydrogen peroxide <=> Oxygen. 2 Hydrogen peroxide <=> Oxygen + 2 H2O (R00009, EC 1.11.1.6). Catalysed by catalase: APA12_13180.
  Glycine <=> L-Serine. 5,10-Methylenetetrahydrofolate + Glycine + H2O <=> Tetrahydrofolate + L-Serine (R00945, EC 2.1.2.1). Catalysed by glycine hydroxymethyltransferase: APA12_19360.
  Glycine <=> Ammonia. Glycine + Tetrahydrofolate + NAD+ <=> 5,10-Methylenetetrahydrofolate + Ammonia + CO2 + NADH + H+ (R01221, EC 1.4.1.27). Catalysed by glycine cleavage system P protein (glycine dehydrogenase): APA12_24220; dihydrolipoyl dehydrogenase: APA12_07680, APA12_12150; glycine cleavage system T protein (aminomethyltransferase): APA12_24240.
  Demethylmenaquinol <=> Menaquinol. Demethylmenaquinol + S-Adenosyl-L-methionine <=> Menaquinol + S-Adenosyl-L-homocysteine (R09736, EC 2.1.1.163). Catalysed by demethylmenaquinone methyltransferase / 2-methoxy-6-polyprenyl-1,4-benzoquinol methylase: APA12_12350.
  D-Fructose 6-phosphate <=> D-Mannose 6-phosphate. D-Mannose 6-phosphate <=> D-Fructose 6-phosphate (R00772, EC 5.3.1.8). Catalysed by mannose-1-phosphate guanylyltransferase / mannose-6-phosphate isomerase: APA12_18380.
  D-Mannose 6-phosphate <=> D-Mannose 1-phosphate (R01818, EC 5.4.2.8). Catalysed by phosphomannomutase: APA12_11180.
  D-Mannose 1-phosphate <=> GDP-mannose. GTP + D-Mannose 1-phosphate <=> Diphosphate + GDP-mannose (R00885, EC 2.7.7.13). Catalysed by mannose-1-phosphate guanylyltransferase / mannose-6-phosphate isomerase: APA12_18380.
  Glycine <=> 5-Aminolevulinate. Succinyl-CoA + Glycine <=> 5-Aminolevulinate + CoA + CO2 (R00830, EC 2.3.1.37). Catalysed by 5-aminolevulinate synthase: APA12_00410.
  Indoleglycerol phosphate <=> Indole. Indoleglycerol phosphate <=> Indole + D-Glyceraldehyde 3-phosphate (R02340, EC 4.2.1.20). Catalysed by tryptophan synthase alpha chain: APA12_03120; tryptophan synthase beta chain: APA12_03110.
  L-Methionine <=> S-Adenosyl-L-methionine. Orthophosphate + Diphosphate + S-Adenosyl-L-methionine <=> ATP + L-Methionine + H2O (R00177, EC 2.5.1.6). Catalysed by S-adenosylmethionine synthetase: APA12_02930.
  L-Tryptophan <=> Tryptamine. L-Tryptophan <=> Tryptamine + CO2 (R00685, EC 4.1.1.105, 4.1.1.28). Catalysed by aromatic-L-amino-acid/L-tryptophan decarboxylase: APA12_11090.
  Acetyl-CoA + Oxaloacetate <=> Citrate. Citrate + CoA <=> Acetyl-CoA + H2O + Oxaloacetate (R00351, EC 2.3.3.1, 2.3.3.5). Catalysed by citrate synthase: APA12_10670; 2-methylcitrate synthase: APA12_03600.
  Citrate <=> cis-Aconitate. Citrate <=> cis-Aconitate + H2O (R01325, EC 4.2.1.3). Catalysed by aconitate hydratase: APA12_25120.
  cis-Aconitate <=> Isocitrate. Isocitrate <=> cis-Aconitate + H2O (R01900, EC 4.2.1.3). Catalysed by aconitate hydratase: APA12_25120.
  L-Arogenate <=> L-Tyrosine. L-Arogenate + NAD+ <=> L-Tyrosine + CO2 + NADH + H+ (R00732, EC 1.3.1.43). Catalysed by cyclohexadieny/prephenate dehydrogenase: APA12_02020.
  L-Arogenate <=> L-Phenylalanine. L-Arogenate <=> L-Phenylalanine + H2O + CO2 (R00691, EC 4.2.1.51). Catalysed by prephenate dehydratase: APA12_11870.
  L-Glutamate + L-Cysteine => gamma-L-Glutamyl-L-cysteine. ATP + L-Glutamate + L-Cysteine <=> ADP + Orthophosphate + gamma-L-Glutamyl-L-cysteine (R00894, EC 6.3.2.2). Catalysed by glutamate---cysteine ligase: APA12_17270.
  trans,trans-Farnesyl diphosphate <=> di-trans,poly-cis-Undecaprenyl diphosphate. trans,trans-Farnesyl diphosphate + 8 Isopentenyl diphosphate <=> di-trans,poly-cis-Undecaprenyl diphosphate + 8 Diphosphate (R06447, EC 2.5.1.31). Catalysed by undecaprenyl diphosphate synthase: APA12_06520.
  trans,trans-Farnesyl diphosphate <=> all-trans-Octaprenyl diphosphate. trans,trans-Farnesyl diphosphate + 5 Isopentenyl diphosphate <=> all-trans-Octaprenyl diphosphate + 5 Diphosphate (R09248, EC 2.5.1.90). Catalysed by octaprenyl-diphosphate synthase: APA12_10630.
  Acyl-carrier protein + Malonyl-CoA <=> Malonyl-[acyl-carrier protein]. Malonyl-CoA + Acyl-carrier protein <=> CoA + Malonyl-[acyl-carrier protein] (R01626, EC 2.3.1.39). Catalysed by [acyl-carrier-protein] S-malonyltransferase: APA12_11760.

This pathway is Biosynthesis of secondary metabolites - Acetobacter pasteurianus IFO 3283-12.
KEGG pathway apg01110
Class: Pathway map
